AGORA2 Bacillus cereus VD136: Fatty acid synthesis
Organism: Bacillus cereus VD136
127 reactions and 31 genes.

reaction | equation | compartment | EC | gene rule | PMID
3OAS2M3: 2-methylpropionyl-ACPmalonyl-[acyl-carrier-protein] C-acyltransferase (decarboxylating) | 2-methylpropionyl-ACP,isobutyryl-ACP + H+ + Malonyl-[acyl-carrier protein] → 4-methyl-3-oxo-pentanoyl-ACP + acyl carrier protein + CO2 | cytosol | 2.3.1.41 | (IIW_RS17145 or IIW_RS08010) and (IIW_RS08015 or IIW_RS06815) | -
3OAR4M5: 4-methyl-3-oxo-pentanoyl-ACPNADP+ oxidoreductase | 4-methyl-3-oxo-pentanoyl-ACP + H+ + NADPH ⇌ 4-methyl-3-hydroxy-pentanoyl-ACP + NADP+ | cytosol | 1.1.1.100 | IIW_RS11965 or IIW_RS17950 or IIW_RS07615 or IIW_RS10640 or IIW_RS23265 or IIW_RS14235 or IIW_RS19550 or IIW_RS12400 | -
3OAS3M4: 3-methylbutanoyl-ACPmalonyl-[acyl-carrier-protein] C-acyltransferase (decarboxylating) | 3-methylbutanoyl-ACP,isovaleryl-ACP + H+ + Malonyl-[acyl-carrier protein] → 5-methyl-3-oxo-hexanoyl-ACP + acyl carrier protein + CO2 | cytosol | 2.3.1.41 | (IIW_RS08015 or IIW_RS06815) and (IIW_RS17145 or IIW_RS08010) | -
3OAR5M6: 5-methyl-3-oxo-hexanoyl-ACPNADP+ oxidoreductase | 5-methyl-3-oxo-hexanoyl-ACP + H+ + NADPH ⇌ 5-methyl-3-hydroxy-hexanoyl-ACP + NADP+ | cytosol | 1.1.1.100 | IIW_RS17950 or IIW_RS11965 or IIW_RS23265 or IIW_RS10640 or IIW_RS07615 or IIW_RS12400 or IIW_RS19550 or IIW_RS14235 | -
3HAD5M6: 5-methyl-3-hydroxy-hexanoyl-ACP hydro-lyase | 5-methyl-3-hydroxy-hexanoyl-ACP → 5-methyl-trans-hex-2-enoyl-ACP + H2O | cytosol | 4.2.1.59 | - | -
EAR5M6x: 5-methyl-trans-hex-2-enoyl-ACPNAD+ oxidoreductase (A-specific) | 5-methyl-trans-hex-2-enoyl-ACP + H+ + NADH → 5-methyl-hexanoyl-ACP + NAD+ | cytosol | 1.3.1.9 | IIW_RS08180 | -
3OAS5M6: 5-methyl-hexanoyl-ACPmalonyl-[acyl-carrier-protein] C-acyltransferase (decarboxylating) | 5-methyl-hexanoyl-ACP + H+ + Malonyl-[acyl-carrier protein] → 7-methyl-3-oxo-octanoyl-ACP + acyl carrier protein + CO2 | cytosol | 2.3.1.41 | (IIW_RS08015 or IIW_RS06815) and (IIW_RS08010 or IIW_RS17145) | -
3OAR7M8: 7-methyl-3-oxo-octanoyl-ACPNADP+ oxidoreductase | 7-methyl-3-oxo-octanoyl-ACP + H+ + NADPH ⇌ 7-methyl-3-hydroxy-octanoyl-ACP + NADP+ | cytosol | 1.1.1.100 | IIW_RS11965 or IIW_RS17950 or IIW_RS07615 or IIW_RS10640 or IIW_RS23265 or IIW_RS14235 or IIW_RS19550 or IIW_RS12400 | -
3HAD7M8: 7-methyl-3-hydroxy-octanoyl-ACP hydro-lyase | 7-methyl-3-hydroxy-octanoyl-ACP → 7-methyl-trans-oct-2-enoyl-ACP + H2O | cytosol | 4.2.1.59 | - | -
EAR7M8x: 7-methyl-trans-oct-2-enoyl-ACPNAD+ oxidoreductase (A-specific) | 7-methyl-trans-oct-2-enoyl-ACP + H+ + NADH → 7-methyl-octanoyl-ACP + NAD+ | cytosol | 1.3.1.9 | IIW_RS08180 | -
3OAS7M8: 7-methyl-octanoyl-ACPmalonyl-[acyl-carrier-protein] C-acyltransferase (decarboxylating) | 7-methyl-octanoyl-ACP + H+ + Malonyl-[acyl-carrier protein] → 9-methyl-3-oxo-decanoyl-ACP + acyl carrier protein + CO2 | cytosol | 2.3.1.41 | (IIW_RS06815 or IIW_RS08015) and (IIW_RS08010 or IIW_RS17145) | -
3OAR9M10: 9-methyl-3-oxo-decanoyl-ACPNADP+ oxidoreductase | 9-methyl-3-oxo-decanoyl-ACP + H+ + NADPH ⇌ 9-methyl-3-hydroxy-decanoyl-ACP + NADP+ | cytosol | 1.1.1.100 | IIW_RS14235 or IIW_RS19550 or IIW_RS12400 or IIW_RS07615 or IIW_RS10640 or IIW_RS23265 or IIW_RS11965 or IIW_RS17950 | -
3HAD9M10: 9-methyl-3-hydroxy-decanoyl-ACP hydro-lyase | 9-methyl-3-hydroxy-decanoyl-ACP → 9-methyl-trans-dec-2-enoyl-ACP + H2O | cytosol | 4.2.1.59 | - | -
EAR9M10x: 9-methyl-trans-dec-2-enoyl-ACPNAD+ oxidoreductase (A-specific) | 9-methyl-trans-dec-2-enoyl-ACP + H+ + NADH → 9-methyl-decanoyl-ACP + NAD+ | cytosol | 1.3.1.9 | IIW_RS08180 | -
3OAS9M10: 9-methyl-decanoyl-ACPmalonyl-[acyl-carrier-protein] C-acyltransferase (decarboxylating) | 9-methyl-decanoyl-ACP + H+ + Malonyl-[acyl-carrier protein] → 11-methyl-3-oxo-dodecanoyl-ACP + acyl carrier protein + CO2 | cytosol | 2.3.1.41 | (IIW_RS17145 or IIW_RS08010) and (IIW_RS08015 or IIW_RS06815) | -
3OAR11M12: 11-methyl-3-oxo-dodecanoyl-ACPNADP+ oxidoreductase | 11-methyl-3-oxo-dodecanoyl-ACP + H+ + NADPH ⇌ 11-methyl-3-hydroxy-dodecanoyl-ACP + NADP+ | cytosol | 1.1.1.100 | IIW_RS10640 or IIW_RS23265 or IIW_RS07615 or IIW_RS17950 or IIW_RS11965 or IIW_RS14235 or IIW_RS19550 or IIW_RS12400 | -
3HAD11M12: 11-methyl-3-hydroxy-dodecanoyl-ACP hydro-lyase | 11-methyl-3-hydroxy-dodecanoyl-ACP → 11-methyl-trans-dodec-2-enoyl-ACP + H2O | cytosol | 4.2.1.59 | - | -
EAR11M12x: 11-methyl-trans-dodec-2-enoyl-ACPNAD+ oxidoreductase (A-specific) | 11-methyl-trans-dodec-2-enoyl-ACP + H+ + NADH → 11-methyl-dodecanoyl-ACP + NAD+ | cytosol | 1.3.1.9 | IIW_RS08180 | -
3OAS11M12: 11-methyl-dodecanoyl-ACPmalonyl-[acyl-carrier-protein] C-acyltransferase (decarboxylating) | 11-methyl-dodecanoyl-ACP + H+ + Malonyl-[acyl-carrier protein] → 13-methyl-3-oxo-tetra-decanoyl-ACP + acyl carrier protein + CO2 | cytosol | 2.3.1.41 | (IIW_RS08015 or IIW_RS06815) and (IIW_RS17145 or IIW_RS08010) | -
3OAR13M14: 13-methyl-3-oxo-tetra-decanoyl-ACPNADP+ oxidoreductase | 13-methyl-3-oxo-tetra-decanoyl-ACP + H+ + NADPH ⇌ 13-methyl-3-hydroxy-tetra-decanoyl-ACP + NADP+ | cytosol | 1.1.1.100 | IIW_RS12400 or IIW_RS19550 or IIW_RS14235 or IIW_RS17950 or IIW_RS11965 or IIW_RS23265 or IIW_RS10640 or IIW_RS07615 | -
3HAD13M14: 13-methyl-3-hydroxy-tetra-decanoyl-ACP hydro-lyase | 13-methyl-3-hydroxy-tetra-decanoyl-ACP → 13-methyl-trans-tetra-dec-2-enoyl-ACP + H2O | cytosol | 4.2.1.59 | - | -
EAR13M14x: 13-methyl-trans-tetra-dec-2-enoyl-ACPNAD+ oxidoreductase (A-specific) | 13-methyl-trans-tetra-dec-2-enoyl-ACP + H+ + NADH → 13-methyl-tetra-decanoyl-ACP + NAD+ | cytosol | 1.3.1.9 | IIW_RS08180 | -
3OAS13M14: 13-methyl-tetra-decanoyl-ACPmalonyl-[acyl-carrier-protein] C-acyltransferase (decarboxylating) | 13-methyl-tetra-decanoyl-ACP + H+ + Malonyl-[acyl-carrier protein] → 15-methyl-3-oxo-hexa-decanoyl-ACP + acyl carrier protein + CO2 | cytosol | 2.3.1.41 | (IIW_RS08015 or IIW_RS06815) and (IIW_RS17145 or IIW_RS08010) | -
3OAR15M16: 15-methyl-3-oxo-hexa-decanoyl-ACPNADP+ oxidoreductase | 15-methyl-3-oxo-hexa-decanoyl-ACP + H+ + NADPH ⇌ 15-methyl-3-hydroxy-hexa-decanoyl-ACP + NADP+ | cytosol | 1.1.1.100 | IIW_RS19550 or IIW_RS14235 or IIW_RS12400 or IIW_RS07615 or IIW_RS10640 or IIW_RS23265 or IIW_RS11965 or IIW_RS17950 | -
3HAD15M16: 15-methyl-3-hydroxy-hexa-decanoyl-ACP hydro-lyase | 15-methyl-3-hydroxy-hexa-decanoyl-ACP → 15-methyl-trans-hexa-dec-2-enoyl-ACP + H2O | cytosol | 4.2.1.59 | - | -
EAR15M16x: 15-methyl-trans-hexa-dec-2-enoyl-ACPNAD+ oxidoreductase (A-specific) | 15-methyl-trans-hexa-dec-2-enoyl-ACP + H+ + NADH → 15-methyl-hexa-decanoyl-ACP + NAD+ | cytosol | 1.3.1.9 | IIW_RS08180 | -
3OAS4M3O6: 4-methyl-3-oxo-hexanoyl-ACPmalonyl-[acyl-carrier-protein] C-acyltransferase (decarboxylating) | 2-methylbutanoyl-ACP,2-methylbutyryl-ACP + H+ + Malonyl-[acyl-carrier protein] → 4-methyl-3-oxo-hexanoyl-ACP + acyl carrier protein + CO2 | cytosol | 2.3.1.41 | (IIW_RS17145 or IIW_RS08010) and (IIW_RS08015 or IIW_RS06815) | -
3OAR4M6: 4-methyl-3-oxo-hexanoyl-ACPNADP+ oxidoreductase | 4-methyl-3-oxo-hexanoyl-ACP + H+ + NADPH ⇌ 4-methyl-3-hydroxy-hexanoyl-ACP + NADP+ | cytosol | 1.1.1.100 | IIW_RS17950 or IIW_RS11965 or IIW_RS23265 or IIW_RS10640 or IIW_RS07615 or IIW_RS12400 or IIW_RS19550 or IIW_RS14235 | -
3HAD4M6: 4-methyl-3-hydroxy-hexanoyl-ACP hydro-lyase | 4-methyl-3-hydroxy-hexanoyl-ACP → 4-methyl-trans-hex-2-enoyl-ACP + H2O | cytosol | 4.2.1.59 | - | -
EAR4M6x: 4-methyl-trans-hex-2-enoyl-ACPNAD+ oxidoreductase (A-specific) | 4-methyl-trans-hex-2-enoyl-ACP + H+ + NADH → 4-methyl-hexanoyl-ACP + NAD+ | cytosol | 1.3.1.9 | IIW_RS08180 | -
3OAS4M6: 4-methyl-hexanoyl-ACPmalonyl-[acyl-carrier-protein] C-acyltransferase (decarboxylating) | 4-methyl-hexanoyl-ACP + H+ + Malonyl-[acyl-carrier protein] → 6-methyl-3-oxo-octanoyl-ACP + acyl carrier protein + CO2 | cytosol | 2.3.1.41 | (IIW_RS08015 or IIW_RS06815) and (IIW_RS08010 or IIW_RS17145) | -
3OAR6M8: 6-methyl-3-oxo-octanoyl-ACPNADP+ oxidoreductase | 6-methyl-3-oxo-octanoyl-ACP + H+ + NADPH ⇌ 6-methyl-3-hydroxy-octanoyl-ACP + NADP+ | cytosol | 1.1.1.100 | IIW_RS07615 or IIW_RS10640 or IIW_RS23265 or IIW_RS11965 or IIW_RS17950 or IIW_RS19550 or IIW_RS14235 or IIW_RS12400 | -
3HAD6M8: 6-methyl-3-hydroxy-octanoyl-ACP hydro-lyase | 6-methyl-3-hydroxy-octanoyl-ACP → 6-methyl-trans-oct-2-enoyl-ACP + H2O | cytosol | 4.2.1.59 | - | -
EAR6M8x: 6-methyl-trans-oct-2-enoyl-ACPNAD+ oxidoreductase (A-specific) | 6-methyl-trans-oct-2-enoyl-ACP + H+ + NADH → 6-methyl-octanoyl-ACP + NAD+ | cytosol | 1.3.1.9 | IIW_RS08180 | -
3OAS6M8: 6-methyl-octanoyl-ACPmalonyl-[acyl-carrier-protein] C-acyltransferase (decarboxylating) | 6-methyl-octanoyl-ACP + H+ + Malonyl-[acyl-carrier protein] → 8-methyl-3-oxo-decanoyl-ACP + acyl carrier protein + CO2 | cytosol | 2.3.1.41 | (IIW_RS17145 or IIW_RS08010) and (IIW_RS08015 or IIW_RS06815) | -
3OAR8M10: 8-methyl-3-oxo-decanoyl-ACPNADP+ oxidoreductase | 8-methyl-3-oxo-decanoyl-ACP + H+ + NADPH ⇌ 8-methyl-3-hydroxy-decanoyl-ACP + NADP+ | cytosol | 1.1.1.100 | IIW_RS12400 or IIW_RS19550 or IIW_RS14235 or IIW_RS11965 or IIW_RS17950 or IIW_RS07615 or IIW_RS23265 or IIW_RS10640 | -
3HAD8M10: 8-methyl-3-hydroxy-decanoyl-ACP hydro-lyase | 8-methyl-3-hydroxy-decanoyl-ACP → 8-methyl-trans-dec-2-enoyl-ACP + H2O | cytosol | 4.2.1.59 | - | -
EAR8M10x: 8-methyl-trans-dec-2-enoyl-ACPNAD+ oxidoreductase (A-specific) | 8-methyl-trans-dec-2-enoyl-ACP + H+ + NADH → 8-methyl-decanoyl-ACP + NAD+ | cytosol | 1.3.1.9 | IIW_RS08180 | -
3OAS8M10: 8-methyl-decanoyl-ACPmalonyl-[acyl-carrier-protein] C-acyltransferase (decarboxylating) | 8-methyl-decanoyl-ACP + H+ + Malonyl-[acyl-carrier protein] → 10-methyl-3-oxo-dodecanoyl-ACP + acyl carrier protein + CO2 | cytosol | 2.3.1.41 | (IIW_RS17145 or IIW_RS08010) and (IIW_RS06815 or IIW_RS08015) | -
3OAR10M12: 10-methyl-3-oxo-dodecanoyl-ACPNADP+ oxidoreductase | 10-methyl-3-oxo-dodecanoyl-ACP + H+ + NADPH ⇌ 10-methyl-3-hydroxy-dodecanoyl-ACP + NADP+ | cytosol | 1.1.1.100 | IIW_RS07615 or IIW_RS23265 or IIW_RS10640 or IIW_RS11965 or IIW_RS17950 or IIW_RS12400 or IIW_RS19550 or IIW_RS14235 | -
3HAD10M12: 10-methyl-3-hydroxy-dodecanoyl-ACP hydro-lyase | 10-methyl-3-hydroxy-dodecanoyl-ACP → 10-methyl-trans-dodec-2-enoyl-ACP + H2O | cytosol | 4.2.1.59 | - | -
EAR10M12x: 10-methyl-trans-dodec-2-enoyl-ACPNAD+ oxidoreductase (A-specific) | 10-methyl-trans-dodec-2-enoyl-ACP + H+ + NADH → 10-methyl-dodecanoyl-ACP + NAD+ | cytosol | 1.3.1.9 | IIW_RS08180 | -
3OAS10M12: 10-methyl-dodecanoyl-ACPmalonyl-[acyl-carrier-protein] C-acyltransferase (decarboxylating) | 10-methyl-dodecanoyl-ACP + H+ + Malonyl-[acyl-carrier protein] → 12-methyl-3-oxo-tetra-decanoyl-ACP + acyl carrier protein + CO2 | cytosol | 2.3.1.41 | (IIW_RS17145 or IIW_RS08010) and (IIW_RS06815 or IIW_RS08015) | -
3OAR12M14: 12-methyl-3-oxo-tetra-decanoyl-ACPNADP+ oxidoreductase | 12-methyl-3-oxo-tetra-decanoyl-ACP + H+ + NADPH ⇌ 12-methyl-3-hydroxy-tetra-decanoyl-ACP + NADP+ | cytosol | 1.1.1.100 | IIW_RS12400 or IIW_RS19550 or IIW_RS14235 or IIW_RS23265 or IIW_RS10640 or IIW_RS07615 or IIW_RS17950 or IIW_RS11965 | -
3HAD12M14: 12-methyl-3-hydroxy-tetra-decanoyl-ACP hydro-lyase | 12-methyl-3-hydroxy-tetra-decanoyl-ACP → 12-methyl-trans-tetra-dec-2-enoyl-ACP + H2O | cytosol | 4.2.1.59 | - | -
EAR12M14x: 12-methyl-trans-tetra-dec-2-enoyl-ACPNAD+ oxidoreductase (A-specific) | 12-methyl-trans-tetra-dec-2-enoyl-ACP + H+ + NADH → 12-methyl-tetra-decanoyl-ACP + NAD+ | cytosol | 1.3.1.9 | IIW_RS08180 | -
3OAS12M14: 12-methyl-tetra-decanoyl-ACPmalonyl-[acyl-carrier-protein] C-acyltransferase (decarboxylating) | 12-methyl-tetra-decanoyl-ACP + H+ + Malonyl-[acyl-carrier protein] → 14-methyl-3-oxo-hexa-decanoyl-ACP + acyl carrier protein + CO2 | cytosol | 2.3.1.41 | (IIW_RS17145 or IIW_RS08010) and (IIW_RS06815 or IIW_RS08015) | -
3OAR14M16: 14-methyl-3-oxo-hexa-decanoyl-ACPNADP+ oxidoreductase | 14-methyl-3-oxo-hexa-decanoyl-ACP + H+ + NADPH ⇌ 14-methyl-3-hydroxy-hexa-decanoyl-ACP + NADP+ | cytosol | 1.1.1.100 | IIW_RS10640 or IIW_RS23265 or IIW_RS07615 or IIW_RS17950 or IIW_RS11965 or IIW_RS19550 or IIW_RS14235 or IIW_RS12400 | -
3HAD14M16: 14-methyl-3-hydroxy-hexa-decanoyl-ACP hydro-lyase | 14-methyl-3-hydroxy-hexa-decanoyl-ACP → 14-methyl-trans-hexa-dec-2-enoyl-ACP + H2O | cytosol | 4.2.1.59 | - | -
EAR14M16x: 14-methyl-trans-hexa-dec-2-enoyl-ACPNAD+ oxidoreductase (A-specific) | 14-methyl-trans-hexa-dec-2-enoyl-ACP + H+ + NADH → 14-methyl-hexa-decanoyl-ACP + NAD+ | cytosol | 1.3.1.9 | IIW_RS08180 | -
EAR10M11x: 10-methyl-trans-undec-2-enoyl-ACPNAD+ oxidoreductase (A-specific) | 10-methyl-trans-undec-2-enoyl-ACP + H+ + NADH → 10-methyl-undecanoyl-ACP + NAD+ | cytosol | 1.3.1.9 | IIW_RS08180 | -
3OAS10M11: 10-methyl-undecanoyl-ACPmalonyl-[acyl-carrier-protein] C-acyltransferase (decarboxylating) | 10-methyl-undecanoyl-ACP + H+ + Malonyl-[acyl-carrier protein] → 12-methyl-3-oxo-tridecanoyl-ACP + acyl carrier protein + CO2 | cytosol | 2.3.1.41 | (IIW_RS08010 or IIW_RS17145) and (IIW_RS08015 or IIW_RS06815) | -
3OAR12M13: 12-methyl-3-oxo-tridecanoyl-ACPNADP+ oxidoreductase | 12-methyl-3-oxo-tridecanoyl-ACP + H+ + NADPH ⇌ 12-methyl-3-hydroxy-tridecanoyl-ACP + NADP+ | cytosol | 1.1.1.100 | IIW_RS07615 or IIW_RS23265 or IIW_RS10640 or IIW_RS11965 or IIW_RS17950 or IIW_RS12400 or IIW_RS14235 or IIW_RS19550 | -
EAR12M13x: 12-methyl-trans-tridec-2-enoyl-ACPNAD+ oxidoreductase (A-specific) | 12-methyl-trans-tridec-2-enoyl-ACP + H+ + NADH → 12-methyl-tridecanoyl-ACP + NAD+ | cytosol | 1.3.1.9 | IIW_RS08180 | -
3OAS12M13: 12-methyl-tridecanoyl-ACPmalonyl-[acyl-carrier-protein] C-acyltransferase (decarboxylating) | 12-methyl-tridecanoyl-ACP + H+ + Malonyl-[acyl-carrier protein] → 14-methyl-3-oxo-pentadecanoyl-ACP + acyl carrier protein + CO2 | cytosol | 2.3.1.41 | (IIW_RS06815 or IIW_RS08015) and (IIW_RS17145 or IIW_RS08010) | -
3OAR14M15: 14-methyl-3-oxo-pentadecanoyl-ACPNADP+ oxidoreductase | 14-methyl-3-oxo-pentadecanoyl-ACP + H+ + NADPH ⇌ 14-methyl-3-hydroxy-pentadecanoyl-ACP + NADP+ | cytosol | 1.1.1.100 | IIW_RS23265 or IIW_RS10640 or IIW_RS07615 or IIW_RS17950 or IIW_RS11965 or IIW_RS12400 or IIW_RS19550 or IIW_RS14235 | -
EAR14M15x: 14-methyl-trans-pentadec-2-enoyl-ACPNAD+ oxidoreductase (A-specific) | 14-methyl-trans-pentadec-2-enoyl-ACP + H+ + NADH → 14-methyl-pentadecanoyl-ACP + NAD+ | cytosol | 1.3.1.9 | IIW_RS08180 | -
EAR4M5x: 4-methyl-trans-pent-2-enoyl-ACPNAD+ oxidoreductase (A-specific) | 4-methyl-trans-pent-2-enoyl-ACP + H+ + NADH → 4-methyl-pentanoyl-ACP + NAD+ | cytosol | 1.3.1.9 | IIW_RS08180 | -
3OAS4M5: 4-methyl-pentanoyl-ACPmalonyl-[acyl-carrier-protein] C-acyltransferase (decarboxylating) | 4-methyl-pentanoyl-ACP + H+ + Malonyl-[acyl-carrier protein] → 6-methyl-3-oxo-heptanoyl-ACP + acyl carrier protein + CO2 | cytosol | 2.3.1.41 | (IIW_RS08010 or IIW_RS17145) and (IIW_RS06815 or IIW_RS08015) | -
3OAR6M7: 6-methyl-3-oxo-heptanoyl-ACPNADP+ oxidoreductase | 6-methyl-3-oxo-heptanoyl-ACP + H+ + NADPH ⇌ 6-methyl-3-hydroxy-heptanoyl-ACP + NADP+ | cytosol | 1.1.1.100 | IIW_RS17950 or IIW_RS11965 or IIW_RS23265 or IIW_RS10640 or IIW_RS07615 or IIW_RS12400 or IIW_RS19550 or IIW_RS14235 | -
EAR6M7x: 6-methyl-trans-hept-2-enoyl-ACPNAD+ oxidoreductase (A-specific) | 6-methyl-trans-hept-2-enoyl-ACP + H+ + NADH → 6-methyl-heptanoyl-ACP + NAD+ | cytosol | 1.3.1.9 | IIW_RS08180 | -
3OAS6M7: 6-methyl-heptanoyl-ACPmalonyl-[acyl-carrier-protein] C-acyltransferase (decarboxylating) | 6-methyl-heptanoyl-ACP + H+ + Malonyl-[acyl-carrier protein] → 8-methyl-3-oxo-nonanoyl-ACP + acyl carrier protein + CO2 | cytosol | 2.3.1.41 | (IIW_RS08015 or IIW_RS06815) and (IIW_RS08010 or IIW_RS17145) | -
3OAR8M9: 8-methyl-3-oxo-nonanoyl-ACPNADP+ oxidoreductase | 8-methyl-3-oxo-nonanoyl-ACP + H+ + NADPH ⇌ 8-methyl-3-hydroxy-nonanoyl-ACP + NADP+ | cytosol | 1.1.1.100 | IIW_RS17950 or IIW_RS11965 or IIW_RS23265 or IIW_RS10640 or IIW_RS07615 or IIW_RS12400 or IIW_RS19550 or IIW_RS14235 | -
EAR8M9x: 8-methyl-trans-non-2-enoyl-ACPNAD+ oxidoreductase (A-specific) | 8-methyl-trans-non-2-enoyl-ACP + H+ + NADH → 8-methyl-nonanoyl-ACP + NAD+ | cytosol | 1.3.1.9 | IIW_RS08180 | -
3OAS8M9: 8-methyl-nonanoyl-ACPmalonyl-[acyl-carrier-protein] C-acyltransferase (decarboxylating) | 8-methyl-nonanoyl-ACP + H+ + Malonyl-[acyl-carrier protein] → 10-methyl-3-oxo-undecanoyl-ACP + acyl carrier protein + CO2 | cytosol | 2.3.1.41 | (IIW_RS08010 or IIW_RS17145) and (IIW_RS08015 or IIW_RS06815) | -
3OAR10M11: 10-methyl-3-oxo-undecanoyl-ACPNADP+ oxidoreductase | 10-methyl-3-oxo-undecanoyl-ACP + H+ + NADPH ⇌ 10-methyl-3-hydroxy-undecanoyl-ACP + NADP+ | cytosol | 1.1.1.100 | IIW_RS10640 or IIW_RS23265 or IIW_RS07615 or IIW_RS17950 or IIW_RS11965 or IIW_RS14235 or IIW_RS19550 or IIW_RS12400 | -
ECOAH12: 3-hydroxyacyl-CoA dehydratase (3-hydroxyisobutyryl-CoA) | 2-Methylprop-2-enoyl-CoA + H2O → (S)-3-Hydroxyisobutyryl-CoA | cytosol | 4.2.1.17 | IIW_RS22820 or IIW_RS14535 | -
ECOAH1R: 3-hydroxyacyl-CoA ((R)-3-hydroxybutanoyl-CoA) | (R)-3-hydroxybutanoyl-CoA(4-) ⇌ crotonoyl-CoA(4-) + H2O | cytosol | 4.2.1.55 | IIW_RS08785 or IIW_RS05490 | -
ECOAH1: 3-hydroxyacyl-CoA dehydratase (3-hydroxybutanoyl-CoA) | (S)-3-hydroxybutanoyl-CoA(4-) ⇌ crotonoyl-CoA(4-) + H2O | cytosol | 4.2.1.17 | IIW_RS14535 or IIW_RS22820 | -
ECOAH9: 2-Methylprop-2-enoyl-CoA (2-Methylbut-2-enoyl-CoA) | 2-methylcrotonoyl-CoA(4-) + H2O ⇌ (2S,3S)-3-hydroxy-2-methylbutanoyl-CoA(4-) | cytosol | 4.2.1.17 | (IIW_RS22820 or IIW_RS14535) or IIW_RS00575 | -
HACD9: 3-hydroxyacyl-CoA dehydrogenase (2-Methylacetoacetyl-CoA) | (2S,3S)-3-hydroxy-2-methylbutanoyl-CoA(4-) + NAD+ ⇌ 2-methylacetoacetyl-CoA(4-) + H+ + NADH | cytosol | 1.1.1.35 | (IIW_RS23640 or IIW_RS00575) and IIW_RS00575 | -
FACOAL140i: Fatty-Acid- Coenzyme A Ligase (Tetradecanoate) | ATP + CoA + tetradecanoate (n-C14:0) → AMP + Diphosphate + Tetradecanoyl-CoA (n-C14:0CoA) | cytosol | 6.2.1.3 | IIW_RS06455 or IIW_RS01900 or IIW_RS05470 or IIW_RS23655 or IIW_RS10190 or IIW_RS05690 or IIW_RS17060 or IIW_RS22830 or IIW_RS10185 or IIW_RS07680 or IIW_RS18230 | -
FACOAL160i: C160 Fatty Acid Activation | ATP + CoA + Hexadecanoate (n-C16:0) → AMP + Palmitoyl-CoA (n-C16:0CoA) + Diphosphate | cytosol | 6.2.1.3 | (IIW_RS05690 or IIW_RS17060 or IIW_RS18230 or IIW_RS07680 or IIW_RS10185 or IIW_RS22830 or IIW_RS05470 or IIW_RS01900 or IIW_RS06455 or IIW_RS10190 or IIW_RS23655) or IIW_RS14140 | -
FACOAL161: Fatty-Acid- Coenzyme A Ligase (Hexadecenoate) | ATP + CoA + Hexadecenoate (n-C16:1) ⇌ AMP + Hexadecenoyl-CoA (n-C16:1CoA) + Diphosphate | cytosol | - | IIW_RS23655 or IIW_RS10190 or IIW_RS06455 or IIW_RS01900 or IIW_RS05470 or IIW_RS22830 or IIW_RS07680 or IIW_RS10185 or IIW_RS18230 or IIW_RS17060 or IIW_RS05690 | -
FACOAL180i: C180 Fatty Acid Activation | ATP + CoA + octadecanoate (n-C18:0) → AMP + Diphosphate + Stearoyl-CoA (n-C18:0CoA) | cytosol | 6.2.1.3 | IIW_RS23655 or IIW_RS10190 or IIW_RS01900 or IIW_RS06455 or IIW_RS05470 or IIW_RS07680 or IIW_RS10185 or IIW_RS22830 or IIW_RS18230 or IIW_RS17060 or IIW_RS05690 | -
FACOAL181i: C181 Fatty Acid Activation | ATP + CoA + octadecenoate (n-C18:1) → AMP + Octadecenoyl-CoA (n-C18:1CoA) + Diphosphate | cytosol | 6.2.1.3 | IIW_RS22830 or IIW_RS07680 or IIW_RS10185 or IIW_RS18230 or IIW_RS05690 or IIW_RS17060 or IIW_RS23655 or IIW_RS10190 or IIW_RS06455 or IIW_RS01900 or IIW_RS05470 | -
FACOALAI15: fatty-acid--CoA ligase (ANTEISO15) | ATP + CoA + Fatty acid (Anteiso-C15:0) ⇌ fa4coa,Anteiso-C15:0 CoA Anteisopentadecanoyl-CoA + AMP + Diphosphate | cytosol | 6.2.1.3 | IIW_RS06455 or IIW_RS01900 or IIW_RS05470 or IIW_RS23655 or IIW_RS10190 or IIW_RS17060 or IIW_RS05690 or IIW_RS22830 or IIW_RS10185 or IIW_RS07680 or IIW_RS18230 | -
FACOALAI17: fatty-acid--CoA ligase (ANTEISO17) | ATP + CoA + Fatty acid (Anteiso-C17:0) ⇌ fa12coa,Anteiso-C17:0 CoA Anteisoheptadecanoyl-CoA + AMP + Diphosphate | cytosol | 6.2.1.3 | IIW_RS22830 or IIW_RS07680 or IIW_RS10185 or IIW_RS18230 or IIW_RS17060 or IIW_RS05690 or IIW_RS23655 or IIW_RS10190 or IIW_RS06455 or IIW_RS01900 or IIW_RS05470 | -
FACOALI14: fatty-acid--CoA ligase (ISO14) | ATP + CoA + Fatty acid (Iso-C14:0) ⇌ AMP + fa1coa,Iso-C14:0 CoA Isotetradecanoyl-CoA + Diphosphate | cytosol | 6.2.1.3 | IIW_RS07680 or IIW_RS10185 or IIW_RS22830 or IIW_RS18230 or IIW_RS17060 or IIW_RS05690 or IIW_RS23655 or IIW_RS10190 or IIW_RS01900 or IIW_RS06455 or IIW_RS05470 | -
FACOALI15: fatty-acid--CoA ligase (ISO15) | ATP + CoA + Fatty acid (Iso-C15:0) ⇌ AMP + fa3coa,Iso-C15:0 CoA Isopentadecanoyl-CoA + Diphosphate | cytosol | 6.2.1.3 | IIW_RS18230 or IIW_RS07680 or IIW_RS10185 or IIW_RS22830 or IIW_RS17060 or IIW_RS05690 or IIW_RS10190 or IIW_RS23655 or IIW_RS05470 or IIW_RS01900 or IIW_RS06455 | -
FACOALI16: fatty-acid--CoA ligase (ISO16) | ATP + CoA + Fatty acid (iso-C16:0) ⇌ AMP + fa6coa,Iso-C16:0 CoA Isohexadecanoyl-CoA + Diphosphate | cytosol | 6.2.1.3 | IIW_RS23655 or IIW_RS10190 or IIW_RS06455 or IIW_RS01900 or IIW_RS05470 or IIW_RS22830 or IIW_RS07680 or IIW_RS10185 or IIW_RS18230 or IIW_RS17060 or IIW_RS05690 | -
FACOALI17: fatty-acid--CoA ligase (ISO17) | ATP + CoA + Fatty acid (Iso-C17:0) ⇌ AMP + fa11coa, Iso-C17:0 CoA Isoheptadecanoyl-CoA + Diphosphate | cytosol | 6.2.1.3 | IIW_RS10190 or IIW_RS23655 or IIW_RS05470 or IIW_RS06455 or IIW_RS01900 or IIW_RS18230 or IIW_RS22830 or IIW_RS10185 or IIW_RS07680 or IIW_RS17060 or IIW_RS05690 | -
HACD1: 3-hydroxyacyl-CoA dehydrogenase (acetoacetyl-CoA) | Acetoacetyl-CoA + H+ + NADH ⇌ (S)-3-hydroxybutanoyl-CoA(4-) + NAD+ | cytosol | 1.1.1.35 | IIW_RS00575 and (IIW_RS00575 or IIW_RS23640) | -
HACD2: 3-hydroxyacyl-CoA dehydrogenase (3-oxohexanoyl-CoA) | 3-Oxohexanoyl-CoA + H+ + NADH ⇌ (S)-3-Hydroxyhexanoyl-CoA + NAD+ | cytosol | 1.1.1.35 | (IIW_RS00575 or IIW_RS23640) and IIW_RS00575 | -
HACD3: 3-hydroxyacyl-CoA dehydrogenase (3-oxooctanoyl-CoA) | 3-Oxooctanoyl-CoA + H+ + NADH ⇌ (S)-3-Hydroxyoctanoyl-CoA + NAD+ | cytosol | 1.1.1.35 | IIW_RS00575 and (IIW_RS23640 or IIW_RS00575) | -
ECOAH3: 3-hydroxyacyl-CoA dehydratase (3-hydroxyoctanoyl-CoA) | (S)-3-Hydroxyoctanoyl-CoA ⇌ H2O + trans-Oct-2-enoyl-CoA | cytosol | 4.2.1.17 | IIW_RS22820 or IIW_RS14535 | -
HACD4: 3-hydroxyacyl-CoA dehydrogenase (3-oxodecanoyl-CoA) | 3-Oxodecanoyl-CoA + H+ + NADH ⇌ (S)-3-Hydroxydecanoyl-CoA + NAD+ | cytosol | 1.1.1.35 | (IIW_RS00575 or IIW_RS23640) and IIW_RS00575 | -
ECOAH4: 3-hydroxyacyl-CoA dehydratase (3-hydroxydecanoyl-CoA) | (S)-3-Hydroxydecanoyl-CoA ⇌ trans-Dec-2-enoyl-CoA + H2O | cytosol | 4.2.1.17 | IIW_RS14535 or IIW_RS22820 | -
HACD5: 3-hydroxyacyl-CoA dehydrogenase (3-oxododecanoyl-CoA) | 3-Oxododecanoyl-CoA + H+ + NADH ⇌ (S)-3-Hydroxydodecanoyl-CoA + NAD+ | cytosol | 1.1.1.35 | IIW_RS00575 and (IIW_RS23640 or IIW_RS00575) | -
ECOAH5: 3-hydroxyacyl-CoA dehydratase (3-hydroxydodecanoyl-CoA) | (S)-3-Hydroxydodecanoyl-CoA ⇌ trans-Dodec-2-enoyl-CoA + H2O | cytosol | 4.2.1.17 | IIW_RS14535 or IIW_RS22820 | -
HACD6: 3-hydroxyacyl-CoA dehydrogenase (3-oxotetradecanoyl-CoA) | 3-Oxotetradecanoyl-CoA + H+ + NADH ⇌ (S)-3-Hydroxytetradecanoyl-CoA + NAD+ | cytosol | 1.1.1.35 | (IIW_RS00575 or IIW_RS23640) and IIW_RS00575 | -
ECOAH6: 3-hydroxyacyl-CoA dehydratase (3-hydroxytetradecanoyl-CoA) | (S)-3-Hydroxytetradecanoyl-CoA ⇌ H2O + trans-Tetradec-2-enoyl-CoA | cytosol | 4.2.1.17 | IIW_RS22820 or IIW_RS14535 | -
HACD7: 3-hydroxyacyl-CoA dehydrogenase (3-oxohexadecanoyl-CoA) | 3-oxopalmitoyl-CoA(4-) + H+ + NADH ⇌ (S)-3-Hydroxyhexadecanoyl-CoA + NAD+ | cytosol | 1.1.1.35 | IIW_RS00575 and (IIW_RS23640 or IIW_RS00575) | -
ECOAH7: 3-hydroxyacyl-CoA dehydratase (3-hydroxyhexadecanoyl-CoA) | (S)-3-Hydroxyhexadecanoyl-CoA ⇌ H2O + trans-Hexadec-2-enoyl-CoA | cytosol | 4.2.1.17 | IIW_RS22820 or IIW_RS14535 | -
HADPCOADH3: 3-hydroxyadipyl-CoA dehydrogenase (NADH) | (3S)-3-Hydroxyadipyl-CoA + NAD+ → H+ + NADH + 3-Oxoadipyl-CoA | cytosol | 1.1.1.35 | IIW_RS00575 and (IIW_RS23640 or IIW_RS00575) | -
KAS14: beta-ketoacyl-ACP synthase | Acetyl-ACP + H+ + Malonyl-[acyl-carrier protein] → acyl carrier protein + Acetoacetyl-ACP + CO2 | cytosol | 2.3.1.41 | (IIW_RS08010 or IIW_RS17145) and (IIW_RS06815 or IIW_RS08015) | -
3OAR40: 3-oxoacyl-[acyl-carrier-protein] reductase (n-C4:0) | Acetoacetyl-ACP + H+ + NADPH ⇌ (3R)-3-Hydroxyacyl-[acyl-carrier protein] + NADP+ | cytosol | 1.1.1.100 | IIW_RS19550 or IIW_RS14235 or IIW_RS12400 or IIW_RS07615 or IIW_RS10640 or IIW_RS23265 or IIW_RS11965 or IIW_RS17950 | -
3HAD40: 3-hydroxyacyl-[acyl-carrier-protein] dehydratase (n-C4:0) | (3R)-3-Hydroxyacyl-[acyl-carrier protein] → But-2-enoyl-[acyl-carrier protein] + H2O | cytosol | 4.2.1.59 | - | -
EAR40x: enoyl-[acyl-carrier-protein] reductase (NADH) (n-C4:0) | But-2-enoyl-[acyl-carrier protein] + H+ + NADH → Butyryl-ACP (n-C4:0ACP) + NAD+ | cytosol | 1.3.1.9 | IIW_RS08180 | -
3OAS60: 3-oxoacyl-[acyl-carrier-protein] synthase (n-C6:0) | Butyryl-ACP (n-C4:0ACP) + H+ + Malonyl-[acyl-carrier protein] → 3-Oxohexanoyl-[acyl-carrier protein] + acyl carrier protein + CO2 | cytosol | 2.3.1.41 | (IIW_RS08015 or IIW_RS06815) and (IIW_RS17145 or IIW_RS08010) | -
3OAR60: 3-oxoacyl-[acyl-carrier-protein] reductase (n-C6:0) | 3-Oxohexanoyl-[acyl-carrier protein] + H+ + NADPH ⇌ (R)-3-Hydroxyhexanoyl-[acyl-carrier protein] + NADP+ | cytosol | 1.1.1.100 | IIW_RS10640 or IIW_RS23265 or IIW_RS07615 or IIW_RS17950 or IIW_RS11965 or IIW_RS19550 or IIW_RS14235 or IIW_RS12400 | -
3HAD60: 3-hydroxyacyl-[acyl-carrier-protein] dehydratase (n-C6:0) | (R)-3-Hydroxyhexanoyl-[acyl-carrier protein] → H2O + trans-Hex-2-enoyl-[acyl-carrier protein] | cytosol | 4.2.1.59 | - | -
EAR60x: enoyl-[acyl-carrier-protein] reductase (NADH) (n-C6:0) | H+ + NADH + trans-Hex-2-enoyl-[acyl-carrier protein] → Hexanoyl-ACP (n-C6:0ACP) + NAD+ | cytosol | 1.3.1.9 | IIW_RS08180 | -
3OAS80: 3-oxoacyl-[acyl-carrier-protein] synthase (n-C8:0) | H+ + Hexanoyl-ACP (n-C6:0ACP) + Malonyl-[acyl-carrier protein] → 3-Oxooctanoyl-[acyl-carrier protein] + acyl carrier protein + CO2 | cytosol | 2.3.1.41 | (IIW_RS06815 or IIW_RS08015) and (IIW_RS08010 or IIW_RS17145) | -
3OAR80: 3-oxoacyl-[acyl-carrier-protein] reductase (n-C8:0) | 3-Oxooctanoyl-[acyl-carrier protein] + H+ + NADPH ⇌ (R)-3-Hydroxyoctanoyl-[acyl-carrier protein] + NADP+ | cytosol | 1.1.1.100 | IIW_RS12400 or IIW_RS19550 or IIW_RS14235 or IIW_RS17950 or IIW_RS11965 or IIW_RS23265 or IIW_RS10640 or IIW_RS07615 | -
3HAD80: 3-hydroxyacyl-[acyl-carrier-protein] dehydratase (n-C8:0) | (R)-3-Hydroxyoctanoyl-[acyl-carrier protein] → H2O + trans-Oct-2-enoyl-[acyl-carrier protein] | cytosol | 4.2.1.59 | - | -
EAR80x: enoyl-[acyl-carrier-protein] reductase (NADH) (n-C8:0) | H+ + NADH + trans-Oct-2-enoyl-[acyl-carrier protein] → NAD+ + Octanoyl-ACP (n-C8:0ACP) | cytosol | 1.3.1.9 | IIW_RS08180 | -
3OAS100: 3-oxoacyl-[acyl-carrier-protein] synthase (n-C10:0) | H+ + Malonyl-[acyl-carrier protein] + Octanoyl-ACP (n-C8:0ACP) → 3-Oxodecanoyl-[acyl-carrier protein] + acyl carrier protein + CO2 | cytosol | 2.3.1.41 | (IIW_RS08015 or IIW_RS06815) and (IIW_RS08010 or IIW_RS17145) | -
3OAR100: 3-oxoacyl-[acyl-carrier-protein] reductase (n-C10:0) | 3-Oxodecanoyl-[acyl-carrier protein] + H+ + NADPH ⇌ (R)-3-Hydroxydecanoyl-[acyl-carrier protein] + NADP+ | cytosol | 1.1.1.100 | IIW_RS17950 or IIW_RS11965 or IIW_RS23265 or IIW_RS10640 or IIW_RS07615 or IIW_RS12400 or IIW_RS14235 or IIW_RS19550 | -
3HAD100: 3-hydroxyacyl-[acyl-carrier-protein] dehydratase (n-C10:0) | (R)-3-Hydroxydecanoyl-[acyl-carrier protein] → H2O + trans-Dec-2-enoyl-[acyl-carrier protein] | cytosol | 4.2.1.59 | - | -
EAR100x: enoyl-[acyl-carrier-protein] reductase (NADH) (n-C10:0) | H+ + NADH + trans-Dec-2-enoyl-[acyl-carrier protein] → Decanoyl-ACP (n-C10:0ACP) + NAD+ | cytosol | 1.3.1.9 | IIW_RS08180 | -
3OAS120: 3-oxoacyl-[acyl-carrier-protein] synthase (n-C12:0) | Decanoyl-ACP (n-C10:0ACP) + H+ + Malonyl-[acyl-carrier protein] → 3-Oxododecanoyl-[acyl-carrier protein] + acyl carrier protein + CO2 | cytosol | 2.3.1.41 | (IIW_RS06815 or IIW_RS08015) and (IIW_RS17145 or IIW_RS08010) | -
3OAR120: 3-oxoacyl-[acyl-carrier-protein] reductase (n-C12:0) | 3-Oxododecanoyl-[acyl-carrier protein] + H+ + NADPH ⇌ (R)-3-Hydroxydodecanoyl-[acyl-carrier protein] + NADP+ | cytosol | 1.1.1.100 | IIW_RS11965 or IIW_RS17950 or IIW_RS07615 or IIW_RS23265 or IIW_RS10640 or IIW_RS12400 or IIW_RS14235 or IIW_RS19550 | -
3HAD120: 3-hydroxyacyl-[acyl-carrier-protein] dehydratase (n-C12:0) | (R)-3-Hydroxydodecanoyl-[acyl-carrier protein] → H2O + trans-Dodec-2-enoyl-[acyl-carrier protein] | cytosol | 4.2.1.59 | - | -
EAR120x: enoyl-[acyl-carrier-protein] reductase (NADH) (n-C12:0) | H+ + NADH + trans-Dodec-2-enoyl-[acyl-carrier protein] → Dodecanoyl-ACP (n-C12:0ACP) + NAD+ | cytosol | 1.3.1.9 | IIW_RS08180 | -
3OAS140: 3-oxoacyl-[acyl-carrier-protein] synthase (n-C14:0) | Dodecanoyl-ACP (n-C12:0ACP) + H+ + Malonyl-[acyl-carrier protein] → 3-Oxotetradecanoyl-[acyl-carrier protein] + acyl carrier protein + CO2 | cytosol | 2.3.1.41 | (IIW_RS08015 or IIW_RS06815) and (IIW_RS08010 or IIW_RS17145) | -
3OAR140: 3-oxoacyl-[acyl-carrier-protein] reductase (n-C14:0) | 3-Oxotetradecanoyl-[acyl-carrier protein] + H+ + NADPH ⇌ (R)-3-Hydroxytetradecanoyl-[acyl-carrier protein] + NADP+ | cytosol | 1.1.1.100 | IIW_RS11965 or IIW_RS17950 or IIW_RS07615 or IIW_RS23265 or IIW_RS10640 or IIW_RS12400 or IIW_RS14235 or IIW_RS19550 | -
3HAD140: 3-hydroxyacyl-[acyl-carrier-protein] dehydratase (n-C14:0) | (R)-3-Hydroxytetradecanoyl-[acyl-carrier protein] → H2O + trans-Tetradec-2-enoyl-[acyl-carrier protein] | cytosol | 4.2.1.59 | - | -
EAR140x: enoyl-[acyl-carrier-protein] reductase (NADH) (n-C14:0) | H+ + NADH + trans-Tetradec-2-enoyl-[acyl-carrier protein] → Myristoyl-ACP (n-C14:0ACP) + NAD+ | cytosol | 1.3.1.9 | IIW_RS08180 | -
3OAS160: 3-oxoacyl-[acyl-carrier-protein] synthase (n-C16:0) | H+ + Malonyl-[acyl-carrier protein] + Myristoyl-ACP (n-C14:0ACP) → 3-Oxohexadecanoyl-[acyl-carrier protein] + acyl carrier protein + CO2 | cytosol | 2.3.1.41 | (IIW_RS17145 or IIW_RS08010) and (IIW_RS06815 or IIW_RS08015) | -
3OAR160: 3-oxoacyl-[acyl-carrier-protein] reductase (n-C16:0) | 3-Oxohexadecanoyl-[acyl-carrier protein] + H+ + NADPH ⇌ R-3-hydroxypalmitoyl-[acyl-carrier protein] + NADP+ | cytosol | 1.1.1.100 | IIW_RS19550 or IIW_RS14235 or IIW_RS12400 or IIW_RS11965 or IIW_RS17950 or IIW_RS07615 or IIW_RS10640 or IIW_RS23265 | -
3HAD160: 3-hydroxyacyl-[acyl-carrier-protein] dehydratase (n-C16:0) | R-3-hydroxypalmitoyl-[acyl-carrier protein] → H2O + trans-Hexadec-2-enoyl-[acyl-carrier protein] | cytosol | 4.2.1.59 | - | -
EAR160x: enoyl-[acyl-carrier-protein] reductase (NADH) (n-C16:0) | H+ + NADH + trans-Hexadec-2-enoyl-[acyl-carrier protein] → NAD+ + Palmitoyl-ACP (n-C16:0ACP) | cytosol | 1.3.1.9 | IIW_RS08180 | -
3OAS180: 3-oxoacyl-[acyl-carrier-protein] synthase (n-C18:0) | H+ + Malonyl-[acyl-carrier protein] + Palmitoyl-ACP (n-C16:0ACP) → 3-Oxooctadecanoyl-[acyl-carrier protein] + acyl carrier protein + CO2 | cytosol | 2.3.1.41 | (IIW_RS08015 or IIW_RS06815) and (IIW_RS17145 or IIW_RS08010) | -
3OAR180: 3-oxoacyl-[acyl-carrier-protein] reductase (n-C18:0) | 3-Oxooctadecanoyl-[acyl-carrier protein] + H+ + NADPH ⇌ (R)-3-Hydroxyoctadecanoyl-[acyl-carrier protein] + NADP+ | cytosol | 1.1.1.100 | IIW_RS11965 or IIW_RS17950 or IIW_RS07615 or IIW_RS23265 or IIW_RS10640 or IIW_RS12400 or IIW_RS14235 or IIW_RS19550 | -
3HAD180: 3-hydroxyacyl-[acyl-carrier-protein] dehydratase (n-C18:0) | (R)-3-Hydroxyoctadecanoyl-[acyl-carrier protein] → H2O + trans-octadec-2-enoyl-[acyl-carrier protein] | cytosol | 4.2.1.59 | - | -
EAR180x: enoyl-[acyl-carrier-protein] reductase (NADH) (n-C18:0) | H+ + NADH + trans-octadec-2-enoyl-[acyl-carrier protein] → NAD+ + Octadecanoyl-ACP (n-C18:0ACP) | cytosol | 1.3.1.9 | IIW_RS08180 | -

Genes: IIW_RS17950, IIW_RS11965, IIW_RS23265, IIW_RS10640, IIW_RS07615, IIW_RS12400, IIW_RS14235, IIW_RS19550, IIW_RS08015, IIW_RS06815, IIW_RS08010, IIW_RS17145, IIW_RS08180, IIW_RS14535, IIW_RS22820, IIW_RS08785, IIW_RS05490, IIW_RS00575, IIW_RS06455, IIW_RS01900, IIW_RS05470, IIW_RS23655, IIW_RS10190, IIW_RS05690, IIW_RS17060, IIW_RS22830, IIW_RS10185, IIW_RS07680, IIW_RS18230, IIW_RS14140, IIW_RS23640